Cardiolipin Biosynthesis CL(13:0/13:0/a-15:0/18:2(9Z,11Z)) (SMP0303272)

Organism: Mus musculus
Category: Metabolite Pathway / Metabolic

Reactions among these elements
1. Dihydroxyacetone phosphate + NADH => Glycerol 3-phosphate + NAD; catalyst: Glycerol-3-phosphate dehydrogenase [NAD(+)], cytoplasmic (Gpd1)

Proteins
Glycerol-3-phosphate dehydrogenase [NAD(+)], cytoplasmic (Gpd1, P13707); Glycerol-3-phosphate dehydrogenase [NAD(+)], cytoplasmic (Gpd1, Q5DTS5); 1-Acyl-sn-glycerol-3-phosphate acyltransferase epsilon (Agpat5, Q9D1E8); 1-acyl-sn-glycerol-3-phosphate acyltransferase epsilon (Agpat5, Q8CGN6); Phosphatidate cytidylyltransferase 2 (Cds2, Q99L43); Phosphatidate cytidylyltransferase 2 (Cds2, Q6NSU1); CDP-diacylglycerol--glycerol-3-phosphate 3-phosphatidyltransferase, mitochondrial (Pgs1, Q8BHF7); CDP-diacylglycerol--glycerol-3-phosphate 3-phosphatidyltransferase, mitochondrial (Pgs1, Q8R4R7); Phosphatidylglycerophosphatase and protein-tyrosine phosphatase 1 (Ptpmt1, Q66GT5); Phosphatidylglycerophosphatase and protein-tyrosine phosphatase 1 (Ptpmt1, Q9D622); Glycerol-3-phosphate acyltransferase; Cardiolipin synthase

Genes in the diagram
Gpam, Crls1

Metabolites
CDP-DG(a-15:0/18:2(9Z,11Z)); Coenzyme A; Cytidine monophosphate; Cytidine triphosphate; Dihydroxyacetone phosphate; Glycerol 3-phosphate; Hydrogen Ion; NAD; NADH; PG(16:0/16:0); Phosphate; Pyrophosphate; Tridecanoyl-CoA; Water

Summary
Cardiolipin (CL) is an important component of the inner mitochondrial membrane where it constitutes about 20% of the total lipid composition. It is essential for the optimal function of numerous enzymes that are involved in mitochondrial energy metabolism (Wikipedia). Cardiolipin biosynthesis occurs mainly in the mitochondria, but there also exists an alternative synthesis route for CDP-diacylglycerol that takes place in the endoplasmic reticulum. This second route may supplement this pathway. All membrane-localized enzymes are coloured dark green in the image. First, dihydroxyacetone phosphate (or glycerone phosphate) from glycolysis is used by the cytosolic enzyme glycerol-3-phosphate dehydrogenase [NAD(+)] to synthesize sn-glycerol 3-phosphate. Second, the mitochondrial outer membrane enzyme glycerol-3-phosphate acyltransferase esterifies an acyl-group to the sn-1 position of sn-glycerol 3-phosphate to form 1-acyl-sn-glycerol 3-phosphate (lysophosphatidic acid or LPA). Third, the enzyme 1-acyl-sn-glycerol-3-phosphate acyltransferase converts LPA into phosphatidic acid (PA or 1,2-diacyl-sn-glycerol 3-phosphate) by esterifying an acyl-group to the sn-2 position of the glycerol backbone. PA is then transferred to the inner mitochondrial membrane to continue cardiolipin synthesis. Fourth, magnesium-dependent phosphatidate cytidylyltransferase catalyzes the conversion of PA into CDP-diacylglycerol. Fifth, CDP-diacylglycerol--glycerol-3-phosphate 3-phosphatidyltransferase synthesizes phosphatidylglycerophosphate (PGP). Sixth, phosphatidylglycerophosphatase and protein-tyrosine phosphatase dephosphorylates PGP to form phosphatidylglycerol (PG). Last, cardiolipin synthase catalyzes the synthesis of cardiolipin by transferring a phosphatidyl group from a second CDP-diacylglycerol to PG. It requires a divalent metal cation cofactor.

References
PMID 3027100, PMID 3755721, PMID 3015943, PMID 1721057, PMID 16682971, PMID 16141072